KBase model GCF_000317855.1: Riboflavin metabolism
Organism: Streptococcus dysgalactiae subsp. equisimilis AC-2713
9 reactions and 1 gene.
The model file names no subsystems; reactions are grouped by the subsystem or pathway that their identifiers have in BiGG, VMH, KEGG or MetaCyc, so a group may be only a fragment of its pathway.

- 3 H2O + GTP → PPi + Formate + 3 H+ + 2,5-Diamino-6-(5'-phosphoribosylamino)-4-pyrimidineone in the cytosol. GTP 7,8-8,9-dihydrolase (diphosphate-forming) (EC 3.5.4.25), no gene assigned.
- H2O + H+ + 2,5-Diamino-6-(5'-phosphoribosylamino)-4-pyrimidineone → NH3 + 5-Amino-6--5-phosphoribosylaminouracil in the cytosol. 2,5-Diamino-6-hydroxy-4-(5-phosphoribosylamino)-pyrimidine 2-aminohydrolase (EC 3.5.4.26), no gene assigned.
- NADPH + H+ + 5-Amino-6--5-phosphoribosylaminouracil → NADP + 5-Amino-6--5-phosphoribitylaminouracil in the cytosol. 5-amino-6-(5-phosphoribitylamino)uracil:NADP+ 1'-oxidoreductase (EC 1.1.1.193), no gene assigned.
- H2O + 5-Amino-6--5-phosphoribitylaminouracil → Phosphate + 4--1-D-Ribitylamino-5-aminouracil in the cytosol. pyrimidine phosphatase (EC 3.1.3.-, 3.1.3.104), no gene assigned.
- 4--1-D-Ribitylamino-5-aminouracil + 3-4-dihydroxy-2-butanone4-phosphate → 2 H2O + Phosphate + H+ + 6-7-Dimethyl-8--1-D-ribityllumazine in the cytosol. 5-amino-6-(D-ribitylamino)uracil butanedionetransferase (EC 2.5.1.78), no gene assigned.
- H+ + 2 6-7-Dimethyl-8--1-D-ribityllumazine → Riboflavin + 4--1-D-Ribitylamino-5-aminouracil in the cytosol. 6,7-Dimethyl-8-(1-D-ribityl)lumazine:6,7-dimethyl-8-(1-D-ribityl)lumazine 2,3-butanediyltransferase (EC 2.5.1.9), no gene assigned.
- ATP + Riboflavin ⇌ ADP + FMN + H+ in the cytosol. ATP:riboflavin 5'-phosphotransferase (EC 2.7.1.26), encoded by SDSE_RS15770.
- ATP + FMN → PPi + FAD in the cytosol. ATP:FMN adenylyltransferase (EC 2.7.7.2), encoded by SDSE_RS15770.
- D-Ribulose5-phosphate → Formate + H+ + 3-4-dihydroxy-2-butanone4-phosphate in the cytosol. D-ribulose 5-phosphate formate-lyase (L-3,4-dihydroxybutan-2-one 4-phosphate-forming) (EC 4.1.99.12), no gene assigned.